One subsystem of AGORA2 Streptococcus pneumoniae SPN034183, a genome-scale metabolic model of Streptococcus pneumoniae SPN034183, version 2.01: 23 reactions and 17 genes.

reaction | equation | compartment | EC | gene rule | PMID
4-amino-4-deoxychorismate synthase | chorismate + L-glutamine => 4-amino-4-deoxychorismate + L-glutamate | cytosol | 2.6.1.85 | 869304.3.1870_21.peg or 869304.3.713_22.peg | -
4-aminobenzoate synthase | 4-amino-4-deoxychorismate => 4-Aminobenzoate + H+ + Pyruvate | cytosol | 4.1.3.38 | 869304.3.713_22.peg | -
dihydropteroate synthase | 2-Amino-4-hydroxy-6-hydroxymethyl-7,8-dihydropteridine + 4-Aminobenzoate => Dihydropteroate + H2O | cytosol | 2.5.1.15 | SPN034183_RS01700 | -
dihydrofolate synthase | ATP + Dihydropteroate + L-glutamate => ADP + 7,8-Dihydrofolate + H+ + phosphate | cytosol | 6.3.2.12 | 869304.3.267_11_19.peg or 869304.3.364_11_19.peg | -
dihydrofolate reductase | 7,8-Dihydrofolate + NADP+ <=> Folate + NADPH | cytosol | 1.5.1.3 | SPN034183_RS07470 | -
Dihydrofolate Reductase | 7,8-Dihydrofolate + H+ + NADPH <=> NADP+ + 5,6,7,8-Tetrahydrofolate | cytosol | 1.5.1.3 | 869304.3.1614_12.peg | -
TetrahydrofolateL-glutamate gamma-ligase (ADP-forming) | ATP + L-glutamate + 5,6,7,8-Tetrahydrofolate => ADP + H+ + phosphate + Tetrahydrofolyl-[Glu](2) | cytosol | 6.3.2.17 | 869304.3.267_11_19.peg or 869304.3.364_11_19.peg | -
Formate-Tetrahydrofolate Ligase | ATP + Formate + 5,6,7,8-Tetrahydrofolate => 10-Formyltetrahydrofolate + ADP + phosphate | cytosol | 6.3.2.17 | SPN034183_RS05945 | -
Folylpolyglutamate Synthetase (10Fthf) | 10-Formyltetrahydrofolate + ATP + 4 L-glutamate => 10-formyltetrahydrofolate-[Glu](5) + ADP + 3 H2O + H+ + phosphate | cytosol | 6.3.2.17 | (SPN034183_RS01705 or SPN034183_RS01240) and (SPN034183_RS01240 or SPN034183_RS01705) | -
Methenyltetrahydrofolate Cyclohydrolase | H2O + 5,10-Methenyltetrahydrofolate <=> 10-Formyltetrahydrofolate + H+ | cytosol | 3.5.4.9 | SPN034183_RS05945 or (SPN034183_RS03975 and SPN034183_RS03975) | -
dihydropteroate synthase | 2-Amino-4-hydroxy-6-hydroxymethyl-7,8-dihydropteridine diphosphate + 4-Aminobenzoate => Dihydropteroate + Diphosphate | cytosol | 2.5.1.15 | 869304.3.363.peg | -
Meso-diaminopimelate D-dehydrogenase | meso-2,6-Diaminoheptanedioate + H2O + NADP+ <=> H+ + L-2-Amino-6-oxopimelate + NADPH + Ammonium | cytosol | 1.4.1.16 | 869304.3.2035.peg | -
Dihydroneopterin triphosphate pyrophosphatase | 7,8-dihydroneopterin 3-triphosphate(4-) + H2O => Dihydroneopterin monophosphate + H+ + Diphosphate | cytosol | 3.6.1.- | - | -
Dihydroneopterin monophosphate dephosphorylase | Dihydroneopterin monophosphate + H2O => Dihydroneopterin + phosphate | cytosol | 3.6.1.- | - | -
dihydroneopterin aldolase | Dihydroneopterin => 2-Amino-4-hydroxy-6-hydroxymethyl-7,8-dihydropteridine + glycolaldehyde | cytosol | 4.1.2.25 | 869304.3.366_7.peg | -
2-amino-4-hydroxy-6-hydroxymethyldihydropteridine diphosphokinase | 2-Amino-4-hydroxy-6-hydroxymethyl-7,8-dihydropteridine + ATP => 2-Amino-4-hydroxy-6-hydroxymethyl-7,8-dihydropteridine diphosphate + AMP + H+ | cytosol | 2.7.6.3 | 869304.3.366_7.peg | -
5-Formethyltetrahydrofolate Cyclo-Ligase | 5-formyltetrahydrofolate(2-) + ATP => ADP + 5,10-Methenyltetrahydrofolate + phosphate | cytosol | 6.3.3.2 | SPN034183_RS10265 | -
Methylenetetrahydrofolate Dehydrogenase (NADP) | 5,10-Methylenetetrahydrofolate + NADP+ <=> 5,10-Methenyltetrahydrofolate + NADPH | cytosol | 1.5.1.5 | SPN034183_RS03975 and SPN034183_RS03975 | -
methylenetetrahydrofolate reductase NADPH2 | 5-Methyltetrahydrofolate + NADP+ <=> 2 H+ + 5,10-Methylenetetrahydrofolate + NADPH | cytosol | 1.5.1.20 | SPN034183_RS02920 | -
GTP 7, 8-8, 9-Dihydrolase | GTP + H2O => Formamidopyrimidine nucleoside triphosphate | cytosol | 3.5.4.16 | SPN034183_RS01710 | -
Formamidopyrimidine Nucleoside Triphosphate 7, 8-8, 9-Dihydrolase | Formamidopyrimidine nucleoside triphosphate + H2O => 2,5-Diaminopyrimidine nucleoside triphosphate + Formate + H+ | cytosol | 3.5.4.16 | SPN034183_RS01710 | -
GTP 7, 8-8, 9-Dihydrolase | 2,5-Diaminopyrimidine nucleoside triphosphate => 2,5-Diamino-6-(5-triphosphoryl-3,4-trihydroxy-2-oxopentyl)- amino-4-oxopyrimidine | cytosol | 3.5.4.16 | SPN034183_RS01710 | -
2-Amino-4-Hydroxy-6- (Erythro-1, 2, 3-Trihydroxypropyl) Dihydropteridine Triphosphate 7, 8-8, 9-Dihydrolase | 7,8-dihydroneopterin 3-triphosphate(4-) + H2O => 2,5-Diamino-6-(5-triphosphoryl-3,4-trihydroxy-2-oxopentyl)- amino-4-oxopyrimidine | cytosol | 3.5.4.16 | SPN034183_RS01710 | -

Genes: 869304.3.713_22.peg, 869304.3.1870_21.peg, 869304.3.2035.peg, SPN034183_RS07470, 869304.3.1614_12.peg, 869304.3.267_11_19.peg, 869304.3.364_11_19.peg, 869304.3.366_7.peg, SPN034183_RS01700, 869304.3.363.peg, SPN034183_RS01705, SPN034183_RS01240, SPN034183_RS10265, SPN034183_RS05945, SPN034183_RS02920, SPN034183_RS03975, SPN034183_RS01710

Subsystem: Folate metabolism